A KEGG organism pathway
Organism: Candidatus Sulfidibacterium hydrothermale (Prokaryotes > Bacteria > Bacteroidota > Sulfidibacterium) (part 5 of 6)
The steps and any description are KEGG's general ones. This genome's genes are matched to them by orthology.

## Further reactions
- Propanoyl-CoA <=> (S)-Methylmalonyl-CoA. (S)-Methylmalonyl-CoA <=> Propanoyl-CoA + CO2 (R00923, EC 4.1.1.-). Catalysed by methylmalonyl-CoA decarboxylase: scpB (LA303_09065).
- Propanoyl-CoA <=> 2-Methylacetoacetyl-CoA. Propanoyl-CoA + Acetyl-CoA <=> CoA + 2-Methylacetoacetyl-CoA (R00927, EC 2.3.1.16). Catalysed by acetyl-CoA acyltransferase: LA303_07520.
- L-Glutamate <=> L-Glutamine. L-Glutamine + H2O <=> L-Glutamate + Ammonia (R00256, EC 3.5.1.2, 6.3.5.5). Catalysed by glutaminase: LA303_03065; carbamoyl-phosphate synthase large subunit: carB; carbamoyl-phosphate synthase small subunit: carA.
- 2-Oxoglutaramate <=> 2-Oxoglutarate. 2-Oxoglutaramate + H2O <=> 2-Oxoglutarate + Ammonia (R00269, EC 3.5.1.3). Catalysed by omega-amidase: LA303_02070.
- L-Glutamate <=> D-Glutamate (R00260, EC 5.1.1.3). Catalysed by glutamate racemase: LA303_02870.
- 2-Oxoglutarate <=> L-Glutamate. 2 L-Glutamate + NADP+ <=> L-Glutamine + 2-Oxoglutarate + NADPH + H+ (R00114, EC 1.4.1.13). Catalysed by glutamate synthase (NADPH) large chain: gltB; glutamate synthase (NADPH) small chain: LA303_00130, LA303_01725, gltA.
- L-Glutamate <=> (S)-1-Pyrroline-5-carboxylate. (S)-1-Pyrroline-5-carboxylate + NAD+ + 2 H2O <=> L-Glutamate + NADH + H+ (R00707, EC 1.2.1.88). Catalysed by 1-pyrroline-5-carboxylate dehydrogenase: pruA.
- (4R)-4-Hydroxy-2-oxoglutarate <=> L-erythro-4-Hydroxyglutamate. L-erythro-4-Hydroxyglutamate + 2-Oxoglutarate <=> (4R)-4-Hydroxy-2-oxoglutarate + L-Glutamate (R05052, EC 2.6.1.1). Catalysed by aspartate aminotransferase: LA303_03995, LA303_08665.
- L-erythro-4-Hydroxyglutamate <=> L-1-Pyrroline-3-hydroxy-5-carboxylate. L-1-Pyrroline-3-hydroxy-5-carboxylate + NAD+ + 2 H2O <=> L-erythro-4-Hydroxyglutamate + NADH + H+ (R04444, EC 1.2.1.88). Catalysed by 1-pyrroline-5-carboxylate dehydrogenase: pruA.
- L-erythro-4-Hydroxyglutamate <=> L-1-Pyrroline-3-hydroxy-5-carboxylate. L-1-Pyrroline-3-hydroxy-5-carboxylate + NADP+ + 2 H2O <=> L-erythro-4-Hydroxyglutamate + NADPH + H+ (R04445, EC 1.2.1.88). Catalysed by 1-pyrroline-5-carboxylate dehydrogenase: pruA.
- L-erythro-4-Hydroxyglutamate <=> L-4-Hydroxyglutamate semialdehyde. L-erythro-4-Hydroxyglutamate + NADH + H+ <=> L-4-Hydroxyglutamate semialdehyde + NAD+ + H2O (R05051, EC 1.2.1.88). Catalysed by 1-pyrroline-5-carboxylate dehydrogenase: pruA.
- Glycine <=> L-2-Amino-3-oxobutanoic acid. Acetyl-CoA + Glycine <=> CoA + L-2-Amino-3-oxobutanoic acid (R00371, EC 2.3.1.29). Catalysed by glycine C-acetyltransferase: LA303_04680, kbl (LA303_13080).
- Glycine <=> L-Threonine. L-Threonine <=> Glycine + Acetaldehyde (R00751, EC 4.1.2.48). Catalysed by threonine aldolase: LA303_13255.
- Ammonia <=> Carbamoyl phosphate. ATP + Ammonia + HCO3- <=> ADP + Carbamoyl phosphate + H2O (R00150, EC 2.7.2.2). Catalysed by carbamate kinase: arcC (LA303_04860), arcC (LA303_12690).
- Acetate <=> Acetyl-CoA. ATP + Acetate + CoA <=> ADP + Acetyl-CoA + Orthophosphate (R00229, EC 6.2.1.13). Catalysed by acetate---CoA ligase (ADP-forming): LA303_11640.
- Acetate <=> Acetyl adenylate. ATP + Acetate <=> Diphosphate + Acetyl adenylate (R00316, EC 6.2.1.1). Catalysed by acetyl-CoA synthetase: acs, LA303_01960.
- Acetyl adenylate <=> Acetyl-CoA. Acetyl adenylate + CoA <=> AMP + Acetyl-CoA (R00236, EC 6.2.1.1). Catalysed by acetyl-CoA synthetase: acs, LA303_01960.
- Acetaldehyde <=> Acetate. Acetaldehyde + NAD+ + H2O <=> Acetate + NADH + H+ (R00710, EC 1.2.1.3). Catalysed by aldehyde dehydrogenase (NAD+): LA303_10440.
- alpha-D-Ribose 1,2-cyclic phosphate 5-phosphate <=> D-Ribose 1,5-bisphosphate. alpha-D-Ribose 1,2-cyclic phosphate 5-phosphate + H2O <=> D-Ribose 1,5-bisphosphate (R10205, EC 3.1.4.55). Catalysed by phosphoribosyl 1,2-cyclic phosphate phosphodiesterase: LA303_03675.
- Acetyl phosphate <=> Acetate. Acetyl phosphate + H2O <=> Acetate + Orthophosphate (R00317, EC 3.6.1.7). Catalysed by acylphosphatase: yccX (LA303_08460).
- Pyruvate <=> L-Cysteine. L-Cysteine + H2O <=> Hydrogen sulfide + Pyruvate + Ammonia (R00782, EC 4.4.1.13). Catalysed by cysteine-S-conjugate beta-lyase: LA303_05045.
- L-Cystine <=> Thiocysteine. L-Cystine + H2O <=> Pyruvate + Ammonia + Thiocysteine (R02408, EC 4.4.1.13). Catalysed by cysteine-S-conjugate beta-lyase: LA303_05045.
- L-Cysteate <=> 3-Sulfopyruvate. L-Cysteate + 2-Oxoglutarate <=> 3-Sulfopyruvate + L-Glutamate (R02433, EC 2.6.1.1). Catalysed by aspartate aminotransferase: LA303_03995, LA303_08665.
- D-Alanine <=> D-Alanyl-D-alanine. ATP + 2 D-Alanine <=> ADP + Orthophosphate + D-Alanyl-D-alanine (R01150, EC 6.3.2.4). Catalysed by D-alanine-D-alanine ligase: LA303_04675.
- 3-Sulfinylpyruvate <=> 3-Sulfino-L-alanine. 3-Sulfino-L-alanine + 2-Oxoglutarate <=> 3-Sulfinylpyruvate + L-Glutamate (R02619, EC 2.6.1.1). Catalysed by aspartate aminotransferase: LA303_03995, LA303_08665.
- 3-Sulfino-L-alanine <=> Hypotaurine. 3-Sulfino-L-alanine <=> Hypotaurine + CO2 (R02466, EC 4.1.1.15). Catalysed by glutamate decarboxylase: LA303_13185.
- Taurine <=> L-Cysteate. L-Cysteate <=> Taurine + CO2 (R01682, EC 4.1.1.15). Catalysed by glutamate decarboxylase: LA303_13185.
- Mercaptopyruvate <=> L-Cysteine. L-Cysteine + 2-Oxoglutarate <=> Mercaptopyruvate + Glutamate (R00896, EC 2.6.1.1). Catalysed by aspartate aminotransferase: LA303_03995, LA303_08665.
- Phosphoenolpyruvate <=> Pyruvate. Nucleoside triphosphate + Pyruvate <=> NDP + Phosphoenolpyruvate (R02320, EC 2.7.1.40). Catalysed by pyruvate kinase: pyk.
- Oxaloacetate <=> L-Aspartate. L-Aspartate + H2O + Oxygen <=> Oxaloacetate + Ammonia + Hydrogen peroxide (R00357, EC 1.4.3.16). Catalysed by L-aspartate oxidase: nadB.
- 2-Oxoglutarate <=> Succinyl-CoA. 2-Oxoglutarate + CoA + NAD+ <=> Succinyl-CoA + CO2 + NADH + H+ (R08549, EC 1.2.1.105). Catalysed by 2-oxoglutarate dehydrogenase E1 component: LA303_11855; dihydrolipoyl dehydrogenase: lpdA; 2-oxoglutarate dehydrogenase E2 component (dihydrolipoamide succinyltransferase): LA303_05775, odhB.
- D-Glutamate <=> D-Glutamine. D-Glutamine + H2O <=> D-Glutamate + Ammonia (R01579, EC 3.5.1.2). Catalysed by glutaminase: LA303_03065.
- 2-Methylpropanoyl-CoA <=> 2-Methylprop-2-enoyl-CoA. 2-Methylpropanoyl-CoA + Acceptor <=> 2-Methylprop-2-enoyl-CoA + Reduced acceptor (R02661, EC 1.3.8.7). Catalysed by acyl-CoA dehydrogenase: LA303_08265, LA303_12410.
- (S)-Methylmalonate semialdehyde <=> Methylmalonate. (S)-Methylmalonate semialdehyde + NAD+ + H2O <=> Methylmalonate + NADH + H+ (R03869, EC 1.2.1.3). Catalysed by aldehyde dehydrogenase (NAD+): LA303_10440.
- 2-Phenylacetamide <=> Phenylacetic acid. 2-Phenylacetamide + H2O <=> Phenylacetic acid + Ammonia (R02540, EC 3.5.1.4). Catalysed by amidase: LA303_03115.
- Mandelonitrile <=> Prunasin. Prunasin + H2O <=> Mandelonitrile + D-Glucose (R02558, EC 3.2.1.21). Catalysed by beta-glucosidase: LA303_00720, LA303_05325, LA303_07255; beta-glucosidase: LA303_08535.
- Prunasin <=> Amygdalin. Prunasin + D-Glucose <=> Amygdalin + H2O (R02985, EC 3.2.1.21). Catalysed by beta-glucosidase: LA303_00720, LA303_05325, LA303_07255; beta-glucosidase: LA303_08535.
- Quercetin <=> Isoquercitrin. Isoquercitrin + H2O <=> Quercetin + beta-D-Glucose (R13065, EC 3.2.1.21). Catalysed by beta-glucosidase: LA303_00720, LA303_05325, LA303_07255; beta-glucosidase: LA303_08535.
- Itaconate <=> Itaconyl-CoA. ATP + Itaconate + CoA <=> ADP + Orthophosphate + Itaconyl-CoA (R02404, EC 6.2.1.5). Catalysed by succinyl-CoA synthetase alpha subunit: sucD; succinyl-CoA synthetase beta subunit: sucC.
- Glycerone phosphate <=> Methylglyoxal. Glycerone phosphate <=> Methylglyoxal + Orthophosphate (R01016, EC 4.2.3.3). Catalysed by methylglyoxal synthase: LA303_09210.
- D-Fructose 6-phosphate <=> D-Fructose 1,6-bisphosphate. Diphosphate + D-Fructose 6-phosphate <=> Orthophosphate + D-Fructose 1,6-bisphosphate (R00764, EC 2.7.1.90). Catalysed by ATP-dependent phosphofructokinase / diphosphate-dependent phosphofructokinase: LA303_02740, LA303_05285, LA303_13285.
- GTP <=> Guanosine 3'-diphosphate 5'-triphosphate. ATP + GTP <=> AMP + Guanosine 3'-diphosphate 5'-triphosphate (R00429, EC 2.7.6.5). Catalysed by GTP diphosphokinase / guanosine-3',5'-bis(diphosphate) 3'-diphosphatase: LA303_02260, LA303_10490.
- Guanosine 3',5'-bis(diphosphate) <=> GDP. Guanosine 3',5'-bis(diphosphate) + H2O <=> GDP + Diphosphate (R00336, EC 3.1.7.2). Catalysed by GTP diphosphokinase / guanosine-3',5'-bis(diphosphate) 3'-diphosphatase: LA303_02260, LA303_10490.
- GDP <=> GTP. GTP + Pyruvate <=> GDP + Phosphoenolpyruvate (R00430, EC 2.7.1.40). Catalysed by pyruvate kinase: pyk.
- GTP <=> 3',5'-Cyclic GMP. GTP <=> 3',5'-Cyclic GMP + Diphosphate (R00434, EC 4.6.1.1). Catalysed by adenylate cyclase: LA303_06935.
- Guanine <=> GMP. GMP + Diphosphate <=> Guanine + 5-Phospho-alpha-D-ribose 1-diphosphate (R01229, EC 2.4.2.8). Catalysed by hypoxanthine phosphoribosyltransferase: hpt (LA303_05000).
- Xanthine <=> Xanthosine 5'-phosphate. Xanthosine 5'-phosphate + Diphosphate <=> Xanthine + 5-Phospho-alpha-D-ribose 1-diphosphate (R02142, EC 2.4.2.8). Catalysed by hypoxanthine phosphoribosyltransferase: hpt.
- Xanthosine 5'-phosphate <=> Xanthosine. Xanthosine 5'-phosphate + H2O <=> Xanthosine + Orthophosphate (R02719, EC 3.1.3.5). Catalysed by 5'/3'-nucleotidase: surE.
- Xanthosine <=> Xanthine. Xanthosine + Orthophosphate <=> Xanthine + alpha-D-Ribose 1-phosphate (R02297, EC 2.4.2.1). Catalysed by purine-nucleoside phosphorylase: LA303_08360, LA303_10030; purine/pyrimidine-nucleoside phosphorylase: LA303_10910.
- dGTP <=> dGMP. dGTP + H2O <=> dGMP + Diphosphate (R01855, EC 3.6.1.-). Catalysed by XTP/dITP diphosphohydrolase: LA303_03705.
- Deoxyguanosine <=> dGMP. dGMP + H2O <=> Deoxyguanosine + Orthophosphate (R01968, EC 3.1.3.5). Catalysed by 5'/3'-nucleotidase: surE.
- Deoxyguanosine <=> Guanine. Deoxyguanosine + Orthophosphate <=> Guanine + 2-Deoxy-D-ribose 1-phosphate (R01969, EC 2.4.2.1). Catalysed by purine-nucleoside phosphorylase: LA303_08360, LA303_10030.
- GTP <=> dGTP. GTP + Formate <=> dGTP + CO2 + H2O (R11633, EC 1.1.98.6). Catalysed by ribonucleoside-triphosphate reductase (formate): LA303_12480.
- Dihydrofolate <=> Folate. Dihydrofolate + NAD+ <=> Folate + NADH + H+ (R02235, EC 1.5.1.3). Catalysed by dihydrofolate reductase: LA303_04835.
- Folate <=> Tetrahydrofolate. Tetrahydrofolate + 2 NAD+ <=> Folate + 2 NADH + 2 H+ (R00937, EC 1.5.1.3). Catalysed by dihydrofolate reductase: LA303_04835.
- Tetrahydrofolate <=> Folinic acid. Folinic acid + L-Glutamate <=> Tetrahydrofolate + N-Formyl-L-glutamate (R03189, EC 2.1.2.5). Catalysed by glutamate formiminotransferase / 5-formyltetrahydrofolate cyclo-ligase: ftcD.
- Folinic acid <=> 5,10-Methenyltetrahydrofolate. ATP + Folinic acid + H+ <=> ADP + Orthophosphate + 5,10-Methenyltetrahydrofolate (R02301, EC 6.3.3.2). Catalysed by glutamate formiminotransferase / 5-formyltetrahydrofolate cyclo-ligase: ftcD.
- Tetrahydrofolate <=> 10-Formyltetrahydrofolate. L-Methionyl-tRNA + 10-Formyltetrahydrofolate <=> Tetrahydrofolate + N-Formylmethionyl-tRNA (R03940, EC 2.1.2.9). Catalysed by methionyl-tRNA formyltransferase: fmt (LA303_08740).
- Tetrahydrofolate <=> 5,10-Methenyltetrahydrofolate. 5'-Phosphoribosylglycinamide + 5,10-Methenyltetrahydrofolate + H2O <=> 5'-Phosphoribosyl-N-formylglycinamide + Tetrahydrofolate (R04326, EC 2.1.2.2). Catalysed by phosphoribosylglycinamide formyltransferase 1: purN.
- Folate <=> Tetrahydrofolate. Tetrahydrofolate + 2 NADP+ <=> Folate + 2 NADPH + 2 H+ (R00940, EC 1.5.1.3). Catalysed by dihydrofolate reductase: LA303_04835.
- Dihydrofolate <=> Folate. Dihydrofolate + NADP+ <=> Folate + NADPH + H+ (R02236, EC 1.5.1.3). Catalysed by dihydrofolate reductase: LA303_04835.
- L-Methionine <=> Methanethiol. O-Acetyl-L-homoserine + Methanethiol <=> L-Methionine + Acetate (R00651, EC 2.5.1.49). Catalysed by O-acetylhomoserine (thiol)-lyase: LA303_10270.
- Hydrogen sulfide <=> Thiosulfate. Thiosulfate + Menaquinol <=> Sulfite + Hydrogen sulfide + Menaquinone (R10149, EC 1.8.5.5). Catalysed by thiosulfate reductase / polysulfide reductase chain A: LA303_10780.
- AMP <=> Adenine. AMP + H2O <=> Adenine + D-Ribose 5-phosphate (R00182, EC 3.2.2.4). Catalysed by AMP nucleosidase: LA303_02300.
- Adenosine <=> Adenine. Adenosine + Orthophosphate <=> Adenine + alpha-D-Ribose 1-phosphate (R01561, EC 2.4.2.1). Catalysed by purine-nucleoside phosphorylase: LA303_08360, LA303_10030; purine/pyrimidine-nucleoside phosphorylase: LA303_10910.
- ATP <=> 3',5'-Cyclic AMP. ATP <=> 3',5'-Cyclic AMP + Diphosphate (R00089, EC 4.6.1.1). Catalysed by adenylate cyclase: LA303_06935.
- dATP <=> dADP. dATP + Pyruvate <=> dADP + Phosphoenolpyruvate (R01138, EC 2.7.1.40). Catalysed by pyruvate kinase: pyk.
- dADP <=> dAMP. ATP + dAMP <=> ADP + dADP (R01547, EC 2.7.4.3). Catalysed by adenylate kinase: LA303_05010.
- dAMP <=> Deoxyadenosine. dAMP + H2O <=> Deoxyadenosine + Orthophosphate (R02088, EC 3.1.3.5). Catalysed by 5'/3'-nucleotidase: surE.
- Deoxyadenosine <=> Adenine. Deoxyadenosine + Orthophosphate <=> Adenine + 2-Deoxy-D-ribose 1-phosphate (R02557, EC 2.4.2.1). Catalysed by purine-nucleoside phosphorylase: LA303_08360, LA303_10030.
- dAMP <=> Deoxyadenosine. ATP + Deoxyadenosine <=> ADP + dAMP (R02089, EC 2.7.1.76). Catalysed by deoxyadenosine/deoxycytidine kinase: LA303_10545.
- ATP <=> dATP. ATP + Formate <=> dATP + CO2 + H2O (R11634, EC 1.1.98.6). Catalysed by ribonucleoside-triphosphate reductase (formate): LA303_12480.
- L-Methionine <=> Methanethiol. L-Methionine + H2O <=> Methanethiol + Ammonia + 2-Oxobutanoate (R00654, EC 4.4.1.11). Catalysed by methionine-gamma-lyase: LA303_06775, LA303_09385.
- L-Methionine <=> L-Methionine S-oxide. L-Methionine + Thioredoxin disulfide + H2O <=> L-Methionine S-oxide + Thioredoxin (R02025, EC 1.8.4.14). Catalysed by L-methionine (R)-S-oxide reductase: LA303_01605.
- Cob(I)yrinate a,c diamide <=> Adenosyl cobyrinate a,c diamide. Cob(I)yrinate a,c diamide + ATP <=> Adenosyl cobyrinate a,c diamide + Triphosphate (R05220, EC 2.5.1.17). Catalysed by cob(I)alamin adenosyltransferase: LA303_11940.
- Hypoxanthine <=> Adenine. Adenine + H2O <=> Hypoxanthine + Ammonia (R01244, EC 3.5.4.2). Catalysed by adenine deaminase: ade (LA303_05990).
- Hypoxanthine <=> Deoxyinosine. Deoxyinosine + Orthophosphate <=> Hypoxanthine + 2-Deoxy-D-ribose 1-phosphate (R02748, EC 2.4.2.1). Catalysed by purine-nucleoside phosphorylase: LA303_08360, LA303_10030.
- IMP <=> Hypoxanthine. IMP + Diphosphate <=> Hypoxanthine + 5-Phospho-alpha-D-ribose 1-diphosphate (R01132, EC 2.4.2.8). Catalysed by hypoxanthine phosphoribosyltransferase: hpt.
- Dimethylallyl diphosphate <=> tRNA containing 6-isopentenyladenosine. Dimethylallyl diphosphate + tRNA adenine <=> Diphosphate + tRNA containing 6-isopentenyladenosine (R01122, EC 2.5.1.75). Catalysed by tRNA dimethylallyltransferase: miaA (LA303_06435), miaA (LA303_09375).
- D-Fructose <=> D-Fructose 6-phosphate. ATP + D-Fructose <=> ADP + D-Fructose 6-phosphate (R00760, EC 2.7.1.4). Catalysed by fructokinase: LA303_03660.
- D-Fructose 1-phosphate <=> Glycerone phosphate. D-Fructose 1-phosphate <=> Glycerone phosphate + D-Glyceraldehyde (R02568, EC 4.1.2.13). Catalysed by fructose-bisphosphate aldolase, class II: fbaA.
- alpha-D-Glucose <=> beta-D-Glucose (R01602, EC 5.1.3.3). Catalysed by aldose 1-epimerase: LA303_01290.
- beta-D-Glucose <=> beta-D-Glucose 6-phosphate. ATP + beta-D-Glucose <=> ADP + beta-D-Glucose 6-phosphate (R01600, EC 2.7.1.2). Catalysed by glucokinase: LA303_00690, LA303_00695, LA303_02735, LA303_10410.
- CTP <=> CMP. CTP + H2O <=> CMP + Diphosphate (R00515, EC 3.6.1.-). Catalysed by nucleoside triphosphate pyrophosphatase: LA303_08645.
- CMP <=> Cytidine. CMP + H2O <=> Cytidine + Orthophosphate (R00511, EC 3.1.3.5). Catalysed by 5'/3'-nucleotidase: surE.
- Cytidine <=> Uridine. Cytidine + H2O <=> Uridine + Ammonia (R01878, EC 3.5.4.5). Catalysed by cytidine deaminase: cdd (LA303_02430).
- Cytidine <=> Cytosine. Cytidine + Orthophosphate <=> Cytosine + alpha-D-Ribose 1-phosphate (R02296, EC 2.4.2.2). Catalysed by purine/pyrimidine-nucleoside phosphorylase: LA303_10910.
- CMP <=> Cytidine. ATP + Cytidine <=> ADP + CMP (R00513, EC 2.7.1.48). Catalysed by uridine kinase: LA303_01680, LA303_09365, udk (LA303_12610).
- CMP <=> Cytidine. UTP + Cytidine <=> UDP + CMP (R00516). Catalysed by uridine kinase: LA303_01680, LA303_09365, udk.
- CMP <=> Cytidine. GTP + Cytidine <=> GDP + CMP (R00517, EC 2.7.1.48). Catalysed by uridine kinase: LA303_01680, LA303_09365, udk.
- CMP <=> Cytidine. dATP + Cytidine <=> dADP + CMP (R01548). Catalysed by uridine kinase: LA303_01680, LA303_09365, udk.
- CMP <=> Cytidine. dGTP + Cytidine <=> dGDP + CMP (R02091). Catalysed by uridine kinase: LA303_01680, LA303_09365, udk.
- CMP <=> Cytidine. dCTP + Cytidine <=> dCDP + CMP (R02371). Catalysed by uridine kinase: LA303_01680, LA303_09365, udk.
- CMP <=> Cytidine. dUTP + Cytidine <=> dUDP + CMP (R02372). Catalysed by uridine kinase: LA303_01680, LA303_09365, udk.
- dUMP <=> dCMP. dCMP + H2O <=> dUMP + Ammonia (R01663, EC 3.5.4.12). Catalysed by dCMP deaminase: LA303_10320.
- dUTP <=> UTP. UTP + Formate <=> dUTP + CO2 + H2O (R11635, EC 1.1.98.6). Catalysed by ribonucleoside-triphosphate reductase (formate): LA303_12480.
- CTP <=> dCTP. CTP + Formate <=> dCTP + CO2 + H2O (R11636, EC 1.1.98.6). Catalysed by ribonucleoside-triphosphate reductase (formate): LA303_12480.
- L-Serine <=> Dehydroalanine. L-Serine <=> Dehydroalanine + H2O (R00590, EC 4.3.1.17). Catalysed by L-serine dehydratase: LA303_10730.
- L-Serine <=> 5,10-Methylenetetrahydromethanopterin. L-Serine + 5,6,7,8-Tetrahydromethanopterin <=> 5,10-Methylenetetrahydromethanopterin + Glycine + H2O (R09099, EC 2.1.2.1). Catalysed by glycine hydroxymethyltransferase: LA303_01025.
- Chitobiose <=> N-Acetyl-D-glucosamine. Chitobiose + H2O <=> 2 N-Acetyl-D-glucosamine (R00022, EC 3.2.1.52). Catalysed by hexosaminidase: LA303_05800.
- Uroporphyrinogen I <=> Coproporphyrinogen I. Uroporphyrinogen I <=> Coproporphyrinogen I + 4 CO2 (R04972, EC 4.1.1.37). Catalysed by uroporphyrinogen decarboxylase: hemE.
- Hydroxyproline <=> L-1-Pyrroline-3-hydroxy-5-carboxylate. Hydroxyproline + NAD+ <=> L-1-Pyrroline-3-hydroxy-5-carboxylate + NADH + H+ (R03291, EC 1.5.1.2). Catalysed by pyrroline-5-carboxylate reductase: proC.
- Hydroxyproline <=> L-1-Pyrroline-3-hydroxy-5-carboxylate. Hydroxyproline + NADP+ <=> L-1-Pyrroline-3-hydroxy-5-carboxylate + NADPH + H+ (R03293, EC 1.5.1.2). Catalysed by pyrroline-5-carboxylate reductase: proC.
- Hydroxyproline <=> (S)-1-Pyrroline-5-carboxylate. Hydroxyproline <=> (S)-1-Pyrroline-5-carboxylate + H2O (R11819, EC 4.2.1.172). Catalysed by trans-4-hydroxy-L-proline dehydratase: LA303_00540, LA303_03965.
- L-Proline <=> D-Proline (R01255, EC 5.1.1.4). Catalysed by proline racemase: LA303_10990.
- alpha-D-Ribose 1-phosphate <=> D-Ribose 5-phosphate (R01057, EC 5.4.2.2). Catalysed by phosphoglucomutase: LA303_06800.
- UMP <=> UTP. UTP + H2O <=> UMP + Diphosphate (R00662, EC 3.6.1.-). Catalysed by nucleoside triphosphate pyrophosphatase: LA303_08645.
- UMP <=> Uridine. UMP + H2O <=> Uridine + Orthophosphate (R00963, EC 3.1.3.5). Catalysed by 5'/3'-nucleotidase: surE.
- UMP <=> Uracil. UMP + Diphosphate <=> Uracil + 5-Phospho-alpha-D-ribose 1-diphosphate (R00966, EC 2.4.2.9). Catalysed by uracil phosphoribosyltransferase: upp (LA303_07240).
- UMP <=> Uridine. UTP + Uridine <=> UDP + UMP (R00967). Catalysed by uridine kinase: LA303_01680, LA303_09365, udk.
- UMP <=> Uridine. GTP + Uridine <=> GDP + UMP (R00968, EC 2.7.1.48). Catalysed by uridine kinase: LA303_01680, LA303_09365, udk.
- UMP <=> Uridine. ITP + Uridine <=> IDP + UMP (R00970). Catalysed by uridine kinase: LA303_01680, LA303_09365, udk.
- UMP <=> Uridine. dGTP + Uridine <=> dGDP + UMP (R01880). Catalysed by uridine kinase: LA303_01680, LA303_09365, udk.
- UMP <=> Uridine. dTTP + Uridine <=> dTDP + UMP (R02097). Catalysed by uridine kinase: LA303_01680, LA303_09365, udk.
- UMP <=> Uridine. dCTP + Uridine <=> dCDP + UMP (R02327). Catalysed by uridine kinase: LA303_01680, LA303_09365, udk.
- UMP <=> Uridine. dUTP + Uridine <=> dUDP + UMP (R02332). Catalysed by uridine kinase: LA303_01680, LA303_09365, udk.
- Thiamin diphosphate <=> Thiamin monophosphate. Thiamin diphosphate + H2O <=> Thiamin monophosphate + Orthophosphate (R00615, EC 3.6.1.15, 3.6.1.-). Catalysed by nucleoside-triphosphatase: LA303_08340; ribosome biogenesis GTPase / thiamine phosphate phosphatase: rsgA.
- Thiamin diphosphate <=> Thiamin triphosphate. Thiamin diphosphate + ADP <=> Thiamin triphosphate + AMP (R11319, EC 2.7.4.3). Catalysed by adenylate kinase: LA303_05010.
- Inositol 1-phosphate <=> myo-Inositol. Inositol 1-phosphate + H2O <=> myo-Inositol + Orthophosphate (R01185, EC 3.1.3.25). Catalysed by myo-inositol-1(or 4)-monophosphatase: LA303_07665.
- 2-Polyprenyl-6-methoxy-1,4-benzoquinone <=> 2-Polyprenyl-3-methyl-6-methoxy-1,4-benzoquinone. 2-Polyprenyl-6-methoxy-1,4-benzoquinone + S-Adenosyl-L-methionine <=> 2-Polyprenyl-3-methyl-6-methoxy-1,4-benzoquinone + S-Adenosyl-L-homocysteine (R08774). Catalysed by demethylmenaquinone methyltransferase / 2-methoxy-6-polyprenyl-1,4-benzoquinol methylase: ubiE.
- Links Ubiquinol and Ubiquinone. 2 Ubiquinol + Oxygen + 4 H+ <=> 2 Ubiquinone + 2 H2O + 4 H+ (R11325, EC 7.1.1.7). Catalysed by cytochrome bd ubiquinol oxidase subunit I: LA303_09995; cytochrome bd ubiquinol oxidase subunit II: LA303_10000.
- meso-2,6-Diaminoheptanedioate <=> UDP-N-acetylmuramoyl-L-alanyl-gamma-D-glutamyl-meso-2,6-diaminopimelate. ATP + UDP-N-acetylmuramoyl-L-alanyl-D-glutamate + meso-2,6-Diaminoheptanedioate <=> ADP + Orthophosphate + UDP-N-acetylmuramoyl-L-alanyl-gamma-D-glutamyl-meso-2,6-diaminopimelate (R02788, EC 6.3.2.13). Catalysed by UDP-N-acetylmuramoyl-L-alanyl-D-glutamate--2,6-diaminopimelate ligase: LA303_03560.
- UDP-N-acetylmuramoyl-L-alanyl-gamma-D-glutamyl-meso-2,6-diaminopimelate <=> UDP-N-acetylmuramoyl-L-alanyl-D-glutamyl-6-carboxy-L-lysyl-D-alanyl-D-alanine. ATP + UDP-N-acetylmuramoyl-L-alanyl-gamma-D-glutamyl-meso-2,6-diaminopimelate + D-Alanyl-D-alanine <=> ADP + Orthophosphate + UDP-N-acetylmuramoyl-L-alanyl-D-glutamyl-6-carboxy-L-lysyl-D-alanyl-D-alanine (R04617, EC 6.3.2.10). Catalysed by Alr-MurF fusion protein: LA303_04980; UDP-N-acetylmuramoyl-tripeptide--D-alanyl-D-alanine ligase: LA303_11485.
- UDP-N-acetylmuramoyl-L-alanyl-D-glutamyl-6-carboxy-L-lysyl-D-alanyl-D-alanine <=> Undecaprenyl-diphospho-N-acetylmuramoyl-L-alanyl-D-glutamyl-meso-2,6-diaminopimeloyl-D-alanyl-D-alanine. UDP-N-acetylmuramoyl-L-alanyl-D-glutamyl-6-carboxy-L-lysyl-D-alanyl-D-alanine + di-trans,poly-cis-Undecaprenyl phosphate <=> UMP + Undecaprenyl-diphospho-N-acetylmuramoyl-L-alanyl-D-glutamyl-meso-2,6-diaminopimeloyl-D-alanyl-D-alanine (R05630, EC 2.7.8.13). Catalysed by phospho-N-acetylmuramoyl-pentapeptide-transferase: mraY (LA303_03565).
- Undecaprenyl-diphospho-N-acetylmuramoyl-L-alanyl-D-glutamyl-meso-2,6-diaminopimeloyl-D-alanyl-D-alanine <=> Undecaprenyl-diphospho-N-acetylmuramoyl-(N-acetylglucosamine)-L-alanyl-D-glutamyl-meso-2,6-diaminopimeloyl-D-alanyl-D-alanine. Undecaprenyl-diphospho-N-acetylmuramoyl-L-alanyl-D-glutamyl-meso-2,6-diaminopimeloyl-D-alanyl-D-alanine + UDP-N-acetyl-alpha-D-glucosamine <=> Undecaprenyl-diphospho-N-acetylmuramoyl-(N-acetylglucosamine)-L-alanyl-D-glutamyl-meso-2,6-diaminopimeloyl-D-alanyl-D-alanine + UDP (R05032, EC 2.4.1.227). Catalysed by UDP-N-acetylglucosamine--N-acetylmuramyl-(pentapeptide) pyrophosphoryl-undecaprenol N-acetylglucosamine transferase: murG (LA303_03580).
- Cellobiose <=> D-Glucose. Cellobiose + H2O <=> 2 D-Glucose (R00306, EC 3.2.1.21). Catalysed by beta-glucosidase: LA303_00720, LA303_05325, LA303_07255; beta-glucosidase: LA303_08535.
- Cellodextrin <=> Cellobiose. Cellodextrin + (n-2) H2O <=> (n-2) D-Glucose + Cellobiose (R02887, EC 3.2.1.21). Catalysed by beta-glucosidase: LA303_00720, LA303_05325, LA303_07255; beta-glucosidase: LA303_08535.
- beta-D-Glucoside <=> D-Glucose. beta-D-Glucoside + H2O <=> D-Glucose + ROH (R03527, EC 3.2.1.21). Catalysed by beta-glucosidase: LA303_00720, LA303_05325, LA303_07255; beta-glucosidase: LA303_08535.
- D-Glucuronolactone <=> D-Glucarate. D-Glucuronolactone + NAD+ + 2 H2O <=> D-Glucarate + NADH + H+ (R02957, EC 1.2.1.3). Catalysed by aldehyde dehydrogenase (NAD+): LA303_10440.
- Indole-3-acetaldehyde <=> Indole-3-acetate. Indole-3-acetaldehyde + NAD+ + H2O <=> Indole-3-acetate + NADH + H+ (R02678, EC 1.2.1.3). Catalysed by aldehyde dehydrogenase (NAD+): LA303_10440.
- (Indol-3-yl)acetamide <=> Indole-3-acetate. (Indol-3-yl)acetamide + H2O <=> Indole-3-acetate + Ammonia (R03096, EC 3.5.1.4). Catalysed by amidase: LA303_03115.
- Nicotinate D-ribonucleotide <=> Nicotinate D-ribonucleoside. Nicotinate D-ribonucleotide + H2O <=> Nicotinate D-ribonucleoside + Orthophosphate (R03346, EC 3.1.3.5). Catalysed by 5'/3'-nucleotidase: surE.
- Nicotinate D-ribonucleoside <=> Nicotinate. Nicotinate D-ribonucleoside + Orthophosphate <=> Nicotinate + alpha-D-Ribose 1-phosphate + H+ (R02295, EC 2.4.2.1). Catalysed by purine-nucleoside phosphorylase: LA303_08360, LA303_10030.
- NAD+ <=> NADP+. ATP + NAD+ <=> ADP + NADP+ (R00104, EC 2.7.1.23). Catalysed by NAD+ kinase: LA303_11780.
- NAD+ <=> Nicotinamide. NAD+ + Histone N6-acetyl-L-lysine + H2O <=> Nicotinamide + Histone-L-lysine + O-Acetyl-ADP-ribose + H+ (R10633, EC 2.3.1.286). Catalysed by NAD-dependent protein deacetylase/lipoamidase: LA303_00190, LA303_04795, LA303_05950.
- NAD+ <=> Nicotinamide. NAD+ + Protein N6-acetyl-L-lysine + H2O <=> Nicotinamide + Protein lysine + O-Acetyl-ADP-ribose + H+ (R10634, EC 2.3.1.286). Catalysed by NAD-dependent protein deacetylase/lipoamidase: LA303_00190, LA303_04795, LA303_05950.
- dGDP <=> dGTP. dGTP + Pyruvate <=> dGDP + Phosphoenolpyruvate (R01858, EC 2.7.1.40). Catalysed by pyruvate kinase: pyk.
- dGDP <=> dGMP. ATP + dGMP <=> ADP + dGDP (R02090, EC 2.7.4.8). Catalysed by guanylate kinase: gmk.
- L-Alanine <=> Pyruvate. L-Alanine + NAD+ + H2O <=> Pyruvate + Ammonia + NADH + H+ (R00396, EC 1.4.1.1). Catalysed by alanine dehydrogenase: LA303_08490.
- L-Alanine <=> D-Alanine (R00401, EC 5.1.1.1). Catalysed by Alr-MurF fusion protein: LA303_04980.
- L-Citrulline <=> L-Arginine. L-Arginine + H2O <=> L-Citrulline + Ammonia (R00552, EC 3.5.3.6). Catalysed by arginine deiminase: LA303_04025.
- 4-Guanidinobutanamide <=> 4-Guanidinobutanoate. 4-Guanidinobutanamide + H2O <=> 4-Guanidinobutanoate + Ammonia (R03180, EC 3.5.1.4). Catalysed by amidase: LA303_03115.
- Indole <=> L-Tryptophan. L-Tryptophan + H2O <=> Indole + Pyruvate + Ammonia (R00673, EC 4.1.99.1). Catalysed by tryptophanase: LA303_01165.
- Indole <=> L-Tryptophan. L-Serine + Indole <=> L-Tryptophan + H2O (R00674, EC 4.2.1.20). Catalysed by tryptophan synthase alpha chain: trpA; tryptophan synthase beta chain: trpB.
- Thymine <=> Thymidine. Thymidine + Orthophosphate <=> Thymine + 2-Deoxy-D-ribose 1-phosphate (R01570, EC 2.4.2.2). Catalysed by purine/pyrimidine-nucleoside phosphorylase: LA303_10910.
- Thymidine <=> dTMP. ATP + Thymidine <=> ADP + dTMP (R01567, EC 2.7.1.21). Catalysed by thymidine kinase: LA303_02005.
- dTTP <=> dTMP. dTTP + H2O <=> dTMP + Diphosphate (R11323, EC 3.6.1.-). Catalysed by nucleoside triphosphate pyrophosphatase: LA303_08645.
- Thymidine <=> dTMP. dTMP + H2O <=> Thymidine + Orthophosphate (R01569, EC 3.1.3.5). Catalysed by 5'/3'-nucleotidase: surE.
- 3-Hydroxypimeloyl-CoA <=> 3-Oxopimeloyl-CoA. 3-Hydroxypimeloyl-CoA + NAD+ <=> 3-Oxopimeloyl-CoA + NADH + H+ (R05305, EC 1.1.1.35). Catalysed by 3-hydroxyacyl-CoA dehydrogenase: LA303_07525.
- 3-Oxopimeloyl-CoA <=> Glutaryl-CoA. 3-Oxopimeloyl-CoA + CoA <=> Glutaryl-CoA + Acetyl-CoA (R05586, EC 2.3.1.16). Catalysed by acetyl-CoA acyltransferase: LA303_07520.
- Biotin <=> Biotinyl-5'-AMP. ATP + Biotin <=> Diphosphate + Biotinyl-5'-AMP (R01074, EC 6.3.4.15). Catalysed by BirA family transcriptional regulator, biotin operon repressor / biotin---[acetyl-CoA-carboxylase] ligase: LA303_07105.
- Biotinyl-5'-AMP <=> Holo-[carboxylase]. Biotinyl-5'-AMP + Apo-[carboxylase] <=> AMP + Holo-[carboxylase] (R05145, EC 6.3.4.15). Catalysed by BirA family transcriptional regulator, biotin operon repressor / biotin---[acetyl-CoA-carboxylase] ligase: LA303_07105.
- Starch <=> Dextrin. Starch <=> Dextrin + Maltose (R02112, EC 3.2.1.1). Catalysed by maltose alpha-D-glucosyltransferase / alpha-amylase: LA303_03755; alpha-amylase: LA303_01415.
- Maltodextrin <=> Maltose. Maltodextrin + H2O <=> Maltose (R11262, EC 3.2.1.1). Catalysed by maltose alpha-D-glucosyltransferase / alpha-amylase: LA303_03755; alpha-amylase: LA303_01415.

The pathway described above: Metabolic pathways - Candidatus Sulfidibacterium hydrothermale
KEGG pathway shyr01100
